Organism: Homo sapiens

Pathways:
Cardiolipin Biosynthesis CL(i-13:0/i-15:0/i-17:0/i-13:0) (SMP58068); Cardiolipin Biosynthesis CL(i-13:0/i-15:0/i-17:0/i-14:0) (SMP58069); Cardiolipin Biosynthesis CL(i-13:0/i-15:0/i-17:0/i-15:0) (SMP58070); Cardiolipin Biosynthesis CL(i-13:0/i-15:0/i-17:0/i-16:0) (SMP58071); Cardiolipin Biosynthesis CL(i-13:0/i-15:0/i-17:0/i-17:0) (SMP58072); Cardiolipin Biosynthesis CL(i-13:0/i-15:0/i-17:0/i-18:0) (SMP58073); Cardiolipin Biosynthesis CL(i-13:0/i-15:0/i-17:0/i-19:0) (SMP58074); Cardiolipin Biosynthesis CL(i-13:0/i-15:0/i-17:0/i-20:0) (SMP58075); Cardiolipin Biosynthesis CL(i-13:0/i-15:0/i-17:0/i-21:0) (SMP58076); Cardiolipin Biosynthesis CL(i-13:0/i-15:0/i-17:0/i-22:0) (SMP58077); Cardiolipin Biosynthesis CL(i-13:0/i-15:0/i-17:0/i-24:0) (SMP58078); Cardiolipin Biosynthesis CL(i-13:0/i-15:0/i-18:0/18:2(9Z,11Z)) (SMP58079); Cardiolipin Biosynthesis CL(i-13:0/i-15:0/i-18:0/a-13:0) (SMP58080); Cardiolipin Biosynthesis CL(i-13:0/i-15:0/i-18:0/a-15:0) (SMP58081); Cardiolipin Biosynthesis CL(i-13:0/i-15:0/i-18:0/a-17:0) (SMP58082); Cardiolipin Biosynthesis CL(i-13:0/i-15:0/i-18:0/a-21:0) (SMP58083); Cardiolipin Biosynthesis CL(i-13:0/i-15:0/i-18:0/a-25:0) (SMP58084); Cardiolipin Biosynthesis CL(i-13:0/i-15:0/i-18:0/i-12:0) (SMP58085); Cardiolipin Biosynthesis CL(i-13:0/i-15:0/i-18:0/i-13:0) (SMP58086); Cardiolipin Biosynthesis CL(i-13:0/i-15:0/i-18:0/i-14:0) (SMP58087); Cardiolipin Biosynthesis CL(i-13:0/i-15:0/i-18:0/i-15:0) (SMP58088); Cardiolipin Biosynthesis CL(i-13:0/i-15:0/i-18:0/i-16:0) (SMP58089); Cardiolipin Biosynthesis CL(i-13:0/i-15:0/i-18:0/i-17:0) (SMP58090); Cardiolipin Biosynthesis CL(i-13:0/i-15:0/i-18:0/i-18:0) (SMP58091); Cardiolipin Biosynthesis CL(i-13:0/i-15:0/i-18:0/i-19:0) (SMP58092); Cardiolipin Biosynthesis CL(i-13:0/i-15:0/i-18:0/i-20:0) (SMP58093); Cardiolipin Biosynthesis CL(i-13:0/i-15:0/i-18:0/i-21:0) (SMP58094); Cardiolipin Biosynthesis CL(i-13:0/i-15:0/i-18:0/i-22:0) (SMP58095); Cardiolipin Biosynthesis CL(i-13:0/i-15:0/i-18:0/i-24:0) (SMP58096); Cardiolipin Biosynthesis CL(i-13:0/i-15:0/i-19:0/18:2(9Z,11Z)) (SMP58097); Cardiolipin Biosynthesis CL(i-13:0/i-15:0/i-19:0/a-13:0) (SMP58098); Cardiolipin Biosynthesis CL(i-13:0/i-15:0/i-19:0/a-15:0) (SMP58099); Cardiolipin Biosynthesis CL(i-13:0/i-15:0/i-19:0/a-17:0) (SMP58100); Cardiolipin Biosynthesis CL(i-13:0/i-15:0/i-19:0/a-21:0) (SMP58101); Cardiolipin Biosynthesis CL(i-13:0/i-15:0/i-19:0/a-25:0) (SMP58102); Cardiolipin Biosynthesis CL(i-13:0/i-15:0/i-19:0/i-12:0) (SMP58103); Cardiolipin Biosynthesis CL(i-13:0/i-15:0/i-19:0/i-13:0) (SMP58104); Cardiolipin Biosynthesis CL(i-13:0/i-15:0/i-19:0/i-14:0) (SMP58105); Cardiolipin Biosynthesis CL(i-13:0/i-15:0/i-19:0/i-15:0) (SMP58106); Cardiolipin Biosynthesis CL(i-13:0/i-15:0/i-19:0/i-16:0) (SMP58107); Cardiolipin Biosynthesis CL(i-13:0/i-15:0/i-19:0/i-17:0) (SMP58108); Cardiolipin Biosynthesis CL(i-13:0/i-15:0/i-19:0/i-18:0) (SMP58109); Cardiolipin Biosynthesis CL(i-13:0/i-15:0/i-19:0/i-19:0) (SMP58110); Cardiolipin Biosynthesis CL(i-13:0/i-15:0/i-19:0/i-20:0) (SMP58111); Cardiolipin Biosynthesis CL(i-13:0/i-15:0/i-19:0/i-21:0) (SMP58112); Cardiolipin Biosynthesis CL(i-13:0/i-15:0/i-19:0/i-22:0) (SMP58113); Cardiolipin Biosynthesis CL(i-13:0/i-15:0/i-19:0/i-24:0) (SMP58114); Cardiolipin Biosynthesis CL(i-13:0/i-15:0/i-20:0/18:2(9Z,11Z)) (SMP58115); Cardiolipin Biosynthesis CL(i-13:0/i-15:0/i-20:0/a-13:0) (SMP58116); Cardiolipin Biosynthesis CL(i-13:0/i-15:0/i-20:0/a-15:0) (SMP58117); Cardiolipin Biosynthesis CL(i-13:0/i-15:0/i-20:0/a-17:0) (SMP58118); Cardiolipin Biosynthesis CL(i-13:0/i-15:0/i-20:0/a-21:0) (SMP58119); Cardiolipin Biosynthesis CL(i-13:0/i-15:0/i-20:0/a-25:0) (SMP58120); Cardiolipin Biosynthesis CL(i-13:0/i-15:0/i-20:0/i-12:0) (SMP58121); Cardiolipin Biosynthesis CL(i-13:0/i-15:0/i-20:0/i-13:0) (SMP58122); Cardiolipin Biosynthesis CL(i-13:0/i-15:0/i-20:0/i-14:0) (SMP58123); Cardiolipin Biosynthesis CL(i-13:0/i-15:0/i-20:0/i-15:0) (SMP58124); Cardiolipin Biosynthesis CL(i-13:0/i-15:0/i-20:0/i-16:0) (SMP58125); Cardiolipin Biosynthesis CL(i-13:0/i-15:0/i-20:0/i-17:0) (SMP58126); Cardiolipin Biosynthesis CL(i-13:0/i-15:0/i-20:0/i-18:0) (SMP58127); Cardiolipin Biosynthesis CL(i-13:0/i-15:0/i-20:0/i-19:0) (SMP58128); Cardiolipin Biosynthesis CL(i-13:0/i-15:0/i-20:0/i-20:0) (SMP58129); Cardiolipin Biosynthesis CL(i-13:0/i-15:0/i-20:0/i-21:0) (SMP58130); Cardiolipin Biosynthesis CL(i-13:0/i-15:0/i-20:0/i-22:0) (SMP58131); Cardiolipin Biosynthesis CL(i-13:0/i-15:0/i-20:0/i-24:0) (SMP58132); Cardiolipin Biosynthesis CL(i-13:0/i-15:0/i-21:0/18:2(9Z,11Z)) (SMP58133); Cardiolipin Biosynthesis CL(i-13:0/i-15:0/i-21:0/a-13:0) (SMP58134); Cardiolipin Biosynthesis CL(i-13:0/i-15:0/i-21:0/a-15:0) (SMP58135); Cardiolipin Biosynthesis CL(i-13:0/i-15:0/i-21:0/a-17:0) (SMP58136); Cardiolipin Biosynthesis CL(i-13:0/i-15:0/i-21:0/a-21:0) (SMP58137); Cardiolipin Biosynthesis CL(i-13:0/i-15:0/i-21:0/a-25:0) (SMP58138); Cardiolipin Biosynthesis CL(i-13:0/i-15:0/i-21:0/i-12:0) (SMP58139); Cardiolipin Biosynthesis CL(i-13:0/i-15:0/i-21:0/i-13:0) (SMP58140); Cardiolipin Biosynthesis CL(i-13:0/i-15:0/i-21:0/i-14:0) (SMP58141); Cardiolipin Biosynthesis CL(i-13:0/i-15:0/i-21:0/i-15:0) (SMP58142); Cardiolipin Biosynthesis CL(i-13:0/i-15:0/i-21:0/i-16:0) (SMP58143); Cardiolipin Biosynthesis CL(i-13:0/i-15:0/i-21:0/i-17:0) (SMP58144); Cardiolipin Biosynthesis CL(i-13:0/i-15:0/i-21:0/i-18:0) (SMP58145); Cardiolipin Biosynthesis CL(i-13:0/i-15:0/i-21:0/i-19:0) (SMP58146); Cardiolipin Biosynthesis CL(i-13:0/i-15:0/i-21:0/i-20:0) (SMP58147); Cardiolipin Biosynthesis CL(i-13:0/i-15:0/i-21:0/i-21:0) (SMP58148); Cardiolipin Biosynthesis CL(i-13:0/i-15:0/i-21:0/i-22:0) (SMP58149); Cardiolipin Biosynthesis CL(i-13:0/i-15:0/i-21:0/i-24:0) (SMP58150); Cardiolipin Biosynthesis CL(i-13:0/i-15:0/i-22:0/18:2(9Z,11Z)) (SMP58151); Cardiolipin Biosynthesis CL(i-13:0/i-15:0/i-22:0/a-13:0) (SMP58152); Cardiolipin Biosynthesis CL(i-13:0/i-15:0/i-22:0/a-15:0) (SMP58153); Cardiolipin Biosynthesis CL(i-13:0/i-15:0/i-22:0/a-17:0) (SMP58154); Cardiolipin Biosynthesis CL(i-13:0/i-15:0/i-22:0/a-21:0) (SMP58155); Cardiolipin Biosynthesis CL(i-13:0/i-15:0/i-22:0/a-25:0) (SMP58156); Cardiolipin Biosynthesis CL(i-13:0/i-15:0/i-22:0/i-12:0) (SMP58157); Cardiolipin Biosynthesis CL(i-13:0/i-15:0/i-22:0/i-13:0) (SMP58158); Cardiolipin Biosynthesis CL(i-13:0/i-15:0/i-22:0/i-14:0) (SMP58159); Cardiolipin Biosynthesis CL(i-13:0/i-15:0/i-22:0/i-15:0) (SMP58160); Cardiolipin Biosynthesis CL(i-13:0/i-15:0/i-22:0/i-16:0) (SMP58161); Cardiolipin Biosynthesis CL(i-13:0/i-15:0/i-22:0/i-17:0) (SMP58162); Cardiolipin Biosynthesis CL(i-13:0/i-15:0/i-22:0/i-18:0) (SMP58163); Cardiolipin Biosynthesis CL(i-13:0/i-15:0/i-22:0/i-19:0) (SMP58164); Cardiolipin Biosynthesis CL(i-13:0/i-15:0/i-22:0/i-20:0) (SMP58165); Cardiolipin Biosynthesis CL(i-13:0/i-15:0/i-22:0/i-21:0) (SMP58166); Cardiolipin Biosynthesis CL(i-13:0/i-15:0/i-22:0/i-22:0) (SMP58167); Cardiolipin Biosynthesis CL(i-13:0/i-15:0/i-22:0/i-24:0) (SMP58168); Cardiolipin Biosynthesis CL(i-13:0/i-15:0/i-24:0/18:2(9Z,11Z)) (SMP58169); Cardiolipin Biosynthesis CL(i-13:0/i-15:0/i-24:0/a-13:0) (SMP58170); Cardiolipin Biosynthesis CL(i-13:0/i-15:0/i-24:0/a-15:0) (SMP58171); Cardiolipin Biosynthesis CL(i-13:0/i-15:0/i-24:0/a-17:0) (SMP58172); Cardiolipin Biosynthesis CL(i-13:0/i-15:0/i-24:0/a-21:0) (SMP58173); Cardiolipin Biosynthesis CL(i-13:0/i-15:0/i-24:0/a-25:0) (SMP58174); Cardiolipin Biosynthesis CL(i-13:0/i-15:0/i-24:0/i-12:0) (SMP58175); Cardiolipin Biosynthesis CL(i-13:0/i-15:0/i-24:0/i-13:0) (SMP58176); Cardiolipin Biosynthesis CL(i-13:0/i-15:0/i-24:0/i-14:0) (SMP58177); Cardiolipin Biosynthesis CL(i-13:0/i-15:0/i-24:0/i-15:0) (SMP58178); Cardiolipin Biosynthesis CL(i-13:0/i-15:0/i-24:0/i-16:0) (SMP58179); Cardiolipin Biosynthesis CL(i-13:0/i-15:0/i-24:0/i-17:0) (SMP58180); Cardiolipin Biosynthesis CL(i-13:0/i-15:0/i-24:0/i-18:0) (SMP58181); Cardiolipin Biosynthesis CL(i-13:0/i-15:0/i-24:0/i-19:0) (SMP58182); Cardiolipin Biosynthesis CL(i-13:0/i-15:0/i-24:0/i-20:0) (SMP58183); Cardiolipin Biosynthesis CL(i-13:0/i-15:0/i-24:0/i-21:0) (SMP58184); Cardiolipin Biosynthesis CL(i-13:0/i-15:0/i-24:0/i-22:0) (SMP58185); Cardiolipin Biosynthesis CL(i-13:0/i-15:0/i-24:0/i-24:0) (SMP58186); Cardiolipin Biosynthesis CL(i-13:0/i-16:0/18:2(9Z,11Z)/18:2(9Z,11Z)) (SMP58187); Cardiolipin Biosynthesis CL(i-13:0/i-16:0/18:2(9Z,11Z)/a-13:0) (SMP58188); Cardiolipin Biosynthesis CL(i-13:0/i-16:0/18:2(9Z,11Z)/a-15:0) (SMP58189); Cardiolipin Biosynthesis CL(i-13:0/i-16:0/18:2(9Z,11Z)/a-17:0) (SMP58190); Cardiolipin Biosynthesis CL(i-13:0/i-16:0/18:2(9Z,11Z)/a-21:0) (SMP58191); Cardiolipin Biosynthesis CL(i-13:0/i-16:0/18:2(9Z,11Z)/a-25:0) (SMP58192); Cardiolipin Biosynthesis CL(i-13:0/i-16:0/18:2(9Z,11Z)/i-12:0) (SMP58193); Cardiolipin Biosynthesis CL(i-13:0/i-16:0/18:2(9Z,11Z)/i-13:0) (SMP58194); Cardiolipin Biosynthesis CL(i-13:0/i-16:0/18:2(9Z,11Z)/i-14:0) (SMP58195); Cardiolipin Biosynthesis CL(i-13:0/i-16:0/18:2(9Z,11Z)/i-15:0) (SMP58196); Cardiolipin Biosynthesis CL(i-13:0/i-16:0/18:2(9Z,11Z)/i-16:0) (SMP58197); Cardiolipin Biosynthesis CL(i-13:0/i-16:0/18:2(9Z,11Z)/i-17:0) (SMP58198); Cardiolipin Biosynthesis CL(i-13:0/i-16:0/18:2(9Z,11Z)/i-18:0) (SMP58199); Cardiolipin Biosynthesis CL(i-13:0/i-16:0/18:2(9Z,11Z)/i-19:0) (SMP58200); Cardiolipin Biosynthesis CL(i-13:0/i-16:0/18:2(9Z,11Z)/i-20:0) (SMP58201); Cardiolipin Biosynthesis CL(i-13:0/i-16:0/18:2(9Z,11Z)/i-21:0) (SMP58202); Cardiolipin Biosynthesis CL(i-13:0/i-16:0/18:2(9Z,11Z)/i-22:0) (SMP58203); Cardiolipin Biosynthesis CL(i-13:0/i-16:0/18:2(9Z,11Z)/i-24:0) (SMP58204); Cardiolipin Biosynthesis CL(i-13:0/i-16:0/a-13:0/18:2(9Z,11Z)) (SMP58205); Cardiolipin Biosynthesis CL(i-13:0/i-16:0/a-13:0/a-13:0) (SMP58206); Cardiolipin Biosynthesis CL(i-13:0/i-16:0/a-13:0/a-15:0) (SMP58207); Cardiolipin Biosynthesis CL(i-13:0/i-16:0/a-13:0/a-17:0) (SMP58208); Cardiolipin Biosynthesis CL(i-13:0/i-16:0/a-13:0/a-21:0) (SMP58209); Cardiolipin Biosynthesis CL(i-13:0/i-16:0/a-13:0/a-25:0) (SMP58210); Cardiolipin Biosynthesis CL(i-13:0/i-16:0/a-13:0/i-12:0) (SMP58211); Cardiolipin Biosynthesis CL(i-13:0/i-16:0/a-13:0/i-13:0) (SMP58212); Cardiolipin Biosynthesis CL(i-13:0/i-16:0/a-13:0/i-14:0) (SMP58213); Cardiolipin Biosynthesis CL(i-13:0/i-16:0/a-13:0/i-15:0) (SMP58214); Cardiolipin Biosynthesis CL(i-13:0/i-16:0/a-13:0/i-16:0) (SMP58215); Cardiolipin Biosynthesis CL(i-13:0/i-16:0/a-13:0/i-17:0) (SMP58216); Cardiolipin Biosynthesis CL(i-13:0/i-16:0/a-13:0/i-18:0) (SMP58217); Cardiolipin Biosynthesis CL(i-13:0/i-16:0/a-13:0/i-19:0) (SMP58218); Cardiolipin Biosynthesis CL(i-13:0/i-16:0/a-13:0/i-20:0) (SMP58219); Cardiolipin Biosynthesis CL(i-13:0/i-16:0/a-13:0/i-21:0) (SMP58220); Cardiolipin Biosynthesis CL(i-13:0/i-16:0/a-13:0/i-22:0) (SMP58221); Cardiolipin Biosynthesis CL(i-13:0/i-16:0/a-13:0/i-24:0) (SMP58222); Cardiolipin Biosynthesis CL(i-13:0/i-16:0/a-15:0/18:2(9Z,11Z)) (SMP58223); Cardiolipin Biosynthesis CL(i-13:0/i-16:0/a-15:0/a-13:0) (SMP58224); Cardiolipin Biosynthesis CL(i-13:0/i-16:0/a-15:0/a-15:0) (SMP58225); Cardiolipin Biosynthesis CL(i-13:0/i-16:0/a-15:0/a-17:0) (SMP58226); Cardiolipin Biosynthesis CL(i-13:0/i-16:0/a-15:0/a-21:0) (SMP58227); Cardiolipin Biosynthesis CL(i-13:0/i-16:0/a-15:0/a-25:0) (SMP58228); Cardiolipin Biosynthesis CL(i-13:0/i-16:0/a-15:0/i-12:0) (SMP58229); Cardiolipin Biosynthesis CL(i-13:0/i-16:0/a-15:0/i-13:0) (SMP58230); Cardiolipin Biosynthesis CL(i-13:0/i-16:0/a-15:0/i-14:0) (SMP58231); Cardiolipin Biosynthesis CL(i-13:0/i-16:0/a-15:0/i-15:0) (SMP58232); Cardiolipin Biosynthesis CL(i-13:0/i-16:0/a-15:0/i-16:0) (SMP58233); Cardiolipin Biosynthesis CL(i-13:0/i-16:0/a-15:0/i-17:0) (SMP58234); Cardiolipin Biosynthesis CL(i-13:0/i-16:0/a-15:0/i-18:0) (SMP58235); Cardiolipin Biosynthesis CL(i-13:0/i-16:0/a-15:0/i-19:0) (SMP58236); Cardiolipin Biosynthesis CL(i-13:0/i-16:0/a-15:0/i-20:0) (SMP58237); Cardiolipin Biosynthesis CL(i-13:0/i-16:0/a-15:0/i-21:0) (SMP58238); Cardiolipin Biosynthesis CL(i-13:0/i-16:0/a-15:0/i-22:0) (SMP58239); Cardiolipin Biosynthesis CL(i-13:0/i-16:0/a-15:0/i-24:0) (SMP58240); Cardiolipin Biosynthesis CL(i-13:0/i-16:0/a-17:0/18:2(9Z,11Z)) (SMP58241); Cardiolipin Biosynthesis CL(i-13:0/i-16:0/a-17:0/a-13:0) (SMP58242); Cardiolipin Biosynthesis CL(i-13:0/i-16:0/a-17:0/a-15:0) (SMP58243); Cardiolipin Biosynthesis CL(i-13:0/i-16:0/a-17:0/a-17:0) (SMP58244); Cardiolipin Biosynthesis CL(i-13:0/i-16:0/a-17:0/a-21:0) (SMP58245); Cardiolipin Biosynthesis CL(i-13:0/i-16:0/a-17:0/a-25:0) (SMP58246); Cardiolipin Biosynthesis CL(i-13:0/i-16:0/a-17:0/i-12:0) (SMP58247); Cardiolipin Biosynthesis CL(i-13:0/i-16:0/a-17:0/i-13:0) (SMP58248); Cardiolipin Biosynthesis CL(i-13:0/i-16:0/a-17:0/i-14:0) (SMP58249); Cardiolipin Biosynthesis CL(i-13:0/i-16:0/a-17:0/i-15:0) (SMP58250); Cardiolipin Biosynthesis CL(i-13:0/i-16:0/a-17:0/i-16:0) (SMP58251); Cardiolipin Biosynthesis CL(i-13:0/i-16:0/a-17:0/i-17:0) (SMP58252); Cardiolipin Biosynthesis CL(i-13:0/i-16:0/a-17:0/i-18:0) (SMP58253); Cardiolipin Biosynthesis CL(i-13:0/i-16:0/a-17:0/i-19:0) (SMP58254); Cardiolipin Biosynthesis CL(i-13:0/i-16:0/a-17:0/i-20:0) (SMP58255); Cardiolipin Biosynthesis CL(i-13:0/i-16:0/a-17:0/i-21:0) (SMP58256); Cardiolipin Biosynthesis CL(i-13:0/i-16:0/a-17:0/i-22:0) (SMP58257); Cardiolipin Biosynthesis CL(i-13:0/i-16:0/a-17:0/i-24:0) (SMP58258); Cardiolipin Biosynthesis CL(i-13:0/i-16:0/a-21:0/18:2(9Z,11Z)) (SMP58259); Cardiolipin Biosynthesis CL(i-13:0/i-16:0/a-21:0/a-13:0) (SMP58260); Cardiolipin Biosynthesis CL(i-13:0/i-16:0/a-21:0/a-15:0) (SMP58261); Cardiolipin Biosynthesis CL(i-13:0/i-16:0/a-21:0/a-17:0) (SMP58262); Cardiolipin Biosynthesis CL(i-13:0/i-16:0/a-21:0/a-21:0) (SMP58263); Cardiolipin Biosynthesis CL(i-13:0/i-16:0/a-21:0/a-25:0) (SMP58264); Cardiolipin Biosynthesis CL(i-13:0/i-16:0/a-21:0/i-12:0) (SMP58265); Cardiolipin Biosynthesis CL(i-13:0/i-16:0/a-21:0/i-13:0) (SMP58266); Cardiolipin Biosynthesis CL(i-13:0/i-16:0/a-21:0/i-14:0) (SMP58267); Cardiolipin Biosynthesis CL(i-13:0/i-16:0/a-21:0/i-15:0) (SMP58268); Cardiolipin Biosynthesis CL(i-13:0/i-16:0/a-21:0/i-16:0) (SMP58269); Cardiolipin Biosynthesis CL(i-13:0/i-16:0/a-21:0/i-17:0) (SMP58270); Cardiolipin Biosynthesis CL(i-13:0/i-16:0/a-21:0/i-18:0) (SMP58271); Cardiolipin Biosynthesis CL(i-13:0/i-16:0/a-21:0/i-19:0) (SMP58272); Cardiolipin Biosynthesis CL(i-13:0/i-16:0/a-21:0/i-20:0) (SMP58273); Cardiolipin Biosynthesis CL(i-13:0/i-16:0/a-21:0/i-21:0) (SMP58274); Cardiolipin Biosynthesis CL(i-13:0/i-16:0/a-21:0/i-22:0) (SMP58275); Cardiolipin Biosynthesis CL(i-13:0/i-16:0/a-21:0/i-24:0) (SMP58276); Cardiolipin Biosynthesis CL(i-13:0/i-16:0/a-25:0/18:2(9Z,11Z)) (SMP58277); Cardiolipin Biosynthesis CL(i-13:0/i-16:0/a-25:0/a-13:0) (SMP58278); Cardiolipin Biosynthesis CL(i-13:0/i-16:0/a-25:0/a-15:0) (SMP58279); Cardiolipin Biosynthesis CL(i-13:0/i-16:0/a-25:0/a-17:0) (SMP58280); Cardiolipin Biosynthesis CL(i-13:0/i-16:0/a-25:0/a-21:0) (SMP58281); Cardiolipin Biosynthesis CL(i-13:0/i-16:0/a-25:0/a-25:0) (SMP58282); Cardiolipin Biosynthesis CL(i-13:0/i-16:0/a-25:0/i-12:0) (SMP58283); Cardiolipin Biosynthesis CL(i-13:0/i-16:0/a-25:0/i-13:0) (SMP58284); Cardiolipin Biosynthesis CL(i-13:0/i-16:0/a-25:0/i-14:0) (SMP58285); Cardiolipin Biosynthesis CL(i-13:0/i-16:0/a-25:0/i-15:0) (SMP58286); Cardiolipin Biosynthesis CL(i-13:0/i-16:0/a-25:0/i-16:0) (SMP58287); Cardiolipin Biosynthesis CL(i-13:0/i-16:0/a-25:0/i-17:0) (SMP58288); Cardiolipin Biosynthesis CL(i-13:0/i-16:0/a-25:0/i-18:0) (SMP58289); Cardiolipin Biosynthesis CL(i-13:0/i-16:0/a-25:0/i-19:0) (SMP58290); Cardiolipin Biosynthesis CL(i-13:0/i-16:0/a-25:0/i-20:0) (SMP58291); Cardiolipin Biosynthesis CL(i-13:0/i-16:0/a-25:0/i-21:0) (SMP58292); Cardiolipin Biosynthesis CL(i-13:0/i-16:0/a-25:0/i-22:0) (SMP58293); Cardiolipin Biosynthesis CL(i-13:0/i-16:0/a-25:0/i-24:0) (SMP58294); Cardiolipin Biosynthesis CL(i-13:0/i-16:0/i-12:0/18:2(9Z,11Z)) (SMP58295); Cardiolipin Biosynthesis CL(i-13:0/i-16:0/i-12:0/a-13:0) (SMP58296); Cardiolipin Biosynthesis CL(i-13:0/i-16:0/i-12:0/a-15:0) (SMP58297); Cardiolipin Biosynthesis CL(i-13:0/i-16:0/i-12:0/a-17:0) (SMP58298); Cardiolipin Biosynthesis CL(i-13:0/i-16:0/i-12:0/a-21:0) (SMP58299); Cardiolipin Biosynthesis CL(i-13:0/i-16:0/i-12:0/a-25:0) (SMP58300); Cardiolipin Biosynthesis CL(i-13:0/i-16:0/i-12:0/i-12:0) (SMP58301); Cardiolipin Biosynthesis CL(i-13:0/i-16:0/i-12:0/i-13:0) (SMP58302); Cardiolipin Biosynthesis CL(i-13:0/i-16:0/i-12:0/i-14:0) (SMP58303); Cardiolipin Biosynthesis CL(i-13:0/i-16:0/i-12:0/i-15:0) (SMP58304); Cardiolipin Biosynthesis CL(i-13:0/i-16:0/i-12:0/i-16:0) (SMP58305); Cardiolipin Biosynthesis CL(i-13:0/i-16:0/i-12:0/i-17:0) (SMP58306); Cardiolipin Biosynthesis CL(i-13:0/i-16:0/i-12:0/i-18:0) (SMP58307); Cardiolipin Biosynthesis CL(i-13:0/i-16:0/i-12:0/i-19:0) (SMP58308); Cardiolipin Biosynthesis CL(i-13:0/i-16:0/i-12:0/i-20:0) (SMP58309); Cardiolipin Biosynthesis CL(i-13:0/i-16:0/i-12:0/i-21:0) (SMP58310); Cardiolipin Biosynthesis CL(i-13:0/i-16:0/i-12:0/i-22:0) (SMP58311); Cardiolipin Biosynthesis CL(i-13:0/i-16:0/i-12:0/i-24:0) (SMP58312); Cardiolipin Biosynthesis CL(i-13:0/i-16:0/i-13:0/18:2(9Z,11Z)) (SMP58313); Cardiolipin Biosynthesis CL(i-13:0/i-16:0/i-13:0/a-13:0) (SMP58314); Cardiolipin Biosynthesis CL(i-13:0/i-16:0/i-13:0/a-15:0) (SMP58315); Cardiolipin Biosynthesis CL(i-13:0/i-16:0/i-13:0/a-17:0) (SMP58316); Cardiolipin Biosynthesis CL(i-13:0/i-16:0/i-13:0/a-21:0) (SMP58317); Cardiolipin Biosynthesis CL(i-13:0/i-16:0/i-13:0/a-25:0) (SMP58318); Cardiolipin Biosynthesis CL(i-13:0/i-16:0/i-13:0/i-12:0) (SMP58319); Cardiolipin Biosynthesis CL(i-13:0/i-16:0/i-13:0/i-14:0) (SMP58320); Cardiolipin Biosynthesis CL(i-13:0/i-16:0/i-13:0/i-15:0) (SMP58321); Cardiolipin Biosynthesis CL(i-13:0/i-16:0/i-13:0/i-16:0) (SMP58322); Cardiolipin Biosynthesis CL(i-13:0/i-16:0/i-13:0/i-17:0) (SMP63460); Cardiolipin Biosynthesis CL(i-13:0/i-16:0/i-13:0/i-18:0) (SMP58323); Cardiolipin Biosynthesis CL(i-13:0/i-16:0/i-13:0/i-19:0) (SMP58324); Cardiolipin Biosynthesis CL(i-13:0/i-16:0/i-13:0/i-20:0) (SMP58325); Cardiolipin Biosynthesis CL(i-13:0/i-16:0/i-13:0/i-21:0) (SMP58326); Cardiolipin Biosynthesis CL(i-13:0/i-16:0/i-13:0/i-22:0) (SMP58327); Cardiolipin Biosynthesis CL(i-13:0/i-16:0/i-13:0/i-24:0) (SMP58328); Cardiolipin Biosynthesis CL(i-13:0/i-16:0/i-14:0/18:2(9Z,11Z)) (SMP58329); Cardiolipin Biosynthesis CL(i-13:0/i-16:0/i-14:0/a-13:0) (SMP58330); Cardiolipin Biosynthesis CL(i-13:0/i-16:0/i-14:0/a-15:0) (SMP58331); Cardiolipin Biosynthesis CL(i-13:0/i-16:0/i-14:0/a-17:0) (SMP58332); Cardiolipin Biosynthesis CL(i-13:0/i-16:0/i-14:0/a-21:0) (SMP58333); Cardiolipin Biosynthesis CL(i-13:0/i-16:0/i-14:0/a-25:0) (SMP58334); Cardiolipin Biosynthesis CL(i-13:0/i-16:0/i-14:0/i-12:0) (SMP58335); Cardiolipin Biosynthesis CL(i-13:0/i-16:0/i-14:0/i-13:0) (SMP58336); Cardiolipin Biosynthesis CL(i-13:0/i-16:0/i-14:0/i-14:0) (SMP58337); Cardiolipin Biosynthesis CL(i-13:0/i-16:0/i-14:0/i-15:0) (SMP58338); Cardiolipin Biosynthesis CL(i-13:0/i-16:0/i-14:0/i-16:0) (SMP58339); Cardiolipin Biosynthesis CL(i-13:0/i-16:0/i-14:0/i-17:0) (SMP58340); Cardiolipin Biosynthesis CL(i-13:0/i-16:0/i-14:0/i-18:0) (SMP58341); Cardiolipin Biosynthesis CL(i-13:0/i-16:0/i-14:0/i-19:0) (SMP58342); Cardiolipin Biosynthesis CL(i-13:0/i-16:0/i-14:0/i-20:0) (SMP58343); Cardiolipin Biosynthesis CL(i-13:0/i-16:0/i-14:0/i-21:0) (SMP58344); Cardiolipin Biosynthesis CL(i-13:0/i-16:0/i-14:0/i-22:0) (SMP58345); Cardiolipin Biosynthesis CL(i-13:0/i-16:0/i-14:0/i-24:0) (SMP58346); Cardiolipin Biosynthesis CL(i-13:0/i-16:0/i-15:0/18:2(9Z,11Z)) (SMP58347); Cardiolipin Biosynthesis CL(i-13:0/i-16:0/i-15:0/a-13:0) (SMP58348); Cardiolipin Biosynthesis CL(i-13:0/i-16:0/i-15:0/a-15:0) (SMP58349); Cardiolipin Biosynthesis CL(i-13:0/i-16:0/i-15:0/a-17:0) (SMP58350); Cardiolipin Biosynthesis CL(i-13:0/i-16:0/i-15:0/a-21:0) (SMP58351); Cardiolipin Biosynthesis CL(i-13:0/i-16:0/i-15:0/a-25:0) (SMP58352); Cardiolipin Biosynthesis CL(i-13:0/i-16:0/i-15:0/i-12:0) (SMP58353); Cardiolipin Biosynthesis CL(i-13:0/i-16:0/i-15:0/i-13:0) (SMP58354); Cardiolipin Biosynthesis CL(i-13:0/i-16:0/i-15:0/i-14:0) (SMP58355); Cardiolipin Biosynthesis CL(i-13:0/i-16:0/i-15:0/i-15:0) (SMP58356); Cardiolipin Biosynthesis CL(i-13:0/i-16:0/i-15:0/i-16:0) (SMP58357); Cardiolipin Biosynthesis CL(i-13:0/i-16:0/i-15:0/i-17:0) (SMP58358); Cardiolipin Biosynthesis CL(i-13:0/i-16:0/i-15:0/i-18:0) (SMP58359); Cardiolipin Biosynthesis CL(i-13:0/i-16:0/i-15:0/i-19:0) (SMP58360); Cardiolipin Biosynthesis CL(i-13:0/i-16:0/i-15:0/i-20:0) (SMP58361); Cardiolipin Biosynthesis CL(i-13:0/i-16:0/i-15:0/i-21:0) (SMP58362); Cardiolipin Biosynthesis CL(i-13:0/i-16:0/i-15:0/i-22:0) (SMP58363); Cardiolipin Biosynthesis CL(i-13:0/i-16:0/i-15:0/i-24:0) (SMP58364); Cardiolipin Biosynthesis CL(i-13:0/i-16:0/i-16:0/18:2(9Z,11Z)) (SMP58365); Cardiolipin Biosynthesis CL(i-13:0/i-16:0/i-16:0/a-13:0) (SMP58366); Cardiolipin Biosynthesis CL(i-13:0/i-16:0/i-16:0/a-15:0) (SMP58367); Cardiolipin Biosynthesis CL(i-13:0/i-16:0/i-16:0/a-17:0) (SMP58368); Cardiolipin Biosynthesis CL(i-13:0/i-16:0/i-16:0/a-21:0) (SMP58369); Cardiolipin Biosynthesis CL(i-13:0/i-16:0/i-16:0/a-25:0) (SMP58370); Cardiolipin Biosynthesis CL(i-13:0/i-16:0/i-16:0/i-12:0) (SMP58371); Cardiolipin Biosynthesis CL(i-13:0/i-16:0/i-16:0/i-13:0) (SMP58372); Cardiolipin Biosynthesis CL(i-13:0/i-16:0/i-16:0/i-14:0) (SMP58373); Cardiolipin Biosynthesis CL(i-13:0/i-16:0/i-16:0/i-15:0) (SMP58374); Cardiolipin Biosynthesis CL(i-13:0/i-16:0/i-16:0/i-16:0) (SMP58375); Cardiolipin Biosynthesis CL(i-13:0/i-16:0/i-16:0/i-17:0) (SMP58376); Cardiolipin Biosynthesis CL(i-13:0/i-16:0/i-16:0/i-18:0) (SMP58377); Cardiolipin Biosynthesis CL(i-13:0/i-16:0/i-16:0/i-19:0) (SMP58378); Cardiolipin Biosynthesis CL(i-13:0/i-16:0/i-16:0/i-20:0) (SMP58379); Cardiolipin Biosynthesis CL(i-13:0/i-16:0/i-16:0/i-21:0) (SMP58380); Cardiolipin Biosynthesis CL(i-13:0/i-16:0/i-16:0/i-22:0) (SMP58381); Cardiolipin Biosynthesis CL(i-13:0/i-16:0/i-16:0/i-24:0) (SMP58382); Cardiolipin Biosynthesis CL(i-13:0/i-16:0/i-17:0/18:2(9Z,11Z)) (SMP58383); Cardiolipin Biosynthesis CL(i-13:0/i-16:0/i-17:0/a-13:0) (SMP58384); Cardiolipin Biosynthesis CL(i-13:0/i-16:0/i-17:0/a-15:0) (SMP58385); Cardiolipin Biosynthesis CL(i-13:0/i-16:0/i-17:0/a-17:0) (SMP58386)

Protein: Glycerol-3-phosphate acyltransferase 1, mitochondrial (gene GPAM, UniProt Q9HCL2, HMDBP00838, locus 10q25.2); also called GPAT-1 (part 62 of 163)